Pathway: Biosynthesis of secondary metabolites - Aurantimicrobium sp. INA4 (part 1 of 2)
KEGG pathway aut01110
Organism: Aurantimicrobium sp. INA4 (Prokaryotes > Bacteria > Actinomycetota > Aurantimicrobium)
Genes are placed on KEGG's reference pathway by orthology. The organism may not use every step.
Only part of this genome's gene assignments is listed here.
Class: Pathway map

Valine/isoleucine biosynthesis, pyruvate => valine / 2-oxobutanoate => isoleucine (module M00019, complete in this genome)
Step 1: Pyruvate <=> (S)-2-Acetolactate. (S)-2-Acetolactate + CO2 <=> 2 Pyruvate (R00226, EC 2.2.1.6). Catalysed by acetolactate synthase I/II/III large subunit: AINA4_10440; acetolactate synthase I/III small subunit: ilvH (AINA4_10430).
Step 2: (S)-2-Acetolactate <=> 3-Hydroxy-3-methyl-2-oxobutanoic acid (R05071, EC 1.1.1.86). Catalysed by ketol-acid reductoisomerase: ilvC (AINA4_10420).
Step 3: 3-Hydroxy-3-methyl-2-oxobutanoic acid <=> (R)-2,3-Dihydroxy-3-methylbutanoate. (R)-2,3-Dihydroxy-3-methylbutanoate + NADP+ <=> 3-Hydroxy-3-methyl-2-oxobutanoic acid + NADPH + H+ (R04440, EC 1.1.1.86). Catalysed by ketol-acid reductoisomerase: ilvC.
Alternative to steps 2-3: (S)-2-Acetolactate => (R)-2,3-Dihydroxy-3-methylbutanoate. (R)-2,3-Dihydroxy-3-methylbutanoate + NADP+ <=> (S)-2-Acetolactate + NADPH + H+ (R04439, EC 1.1.1.86). Catalysed by ketol-acid reductoisomerase: ilvC.
Step 4: (R)-2,3-Dihydroxy-3-methylbutanoate <=> 3-Methyl-2-oxobutanoic acid. (R)-2,3-Dihydroxy-3-methylbutanoate <=> 3-Methyl-2-oxobutanoic acid + H2O (R04441, EC 4.2.1.9). Catalysed by dihydroxy-acid dehydratase: ilvD (AINA4_10450).
Step 5: 3-Methyl-2-oxobutanoic acid <=> L-Valine. L-Valine + 2-Oxoglutarate <=> 3-Methyl-2-oxobutanoic acid + L-Glutamate (R01214, EC 2.6.1.42). Catalysed by branched-chain amino acid aminotransferase: ilvE (AINA4_10370).
Step 6: New starting compound: 2-Oxobutanoate <=> (S)-2-Aceto-2-hydroxybutanoate. Pyruvate + 2-Oxobutanoate <=> (S)-2-Aceto-2-hydroxybutanoate + CO2 (R08648, EC 2.2.1.6). Catalysed by acetolactate synthase I/II/III large subunit: AINA4_10440; acetolactate synthase I/III small subunit: ilvH.
Step 7: (S)-2-Aceto-2-hydroxybutanoate <=> (R)-3-Hydroxy-3-methyl-2-oxopentanoate (R05069, EC 1.1.1.86). Catalysed by ketol-acid reductoisomerase: ilvC.
Step 8: (R)-3-Hydroxy-3-methyl-2-oxopentanoate <=> (R)-2,3-Dihydroxy-3-methylpentanoate. (R)-2,3-Dihydroxy-3-methylpentanoate + NADP+ <=> (R)-3-Hydroxy-3-methyl-2-oxopentanoate + NADPH + H+ (R05068, EC 1.1.1.86). Catalysed by ketol-acid reductoisomerase: ilvC.
Step 9: (R)-2,3-Dihydroxy-3-methylpentanoate <=> (S)-3-Methyl-2-oxopentanoic acid. (R)-2,3-Dihydroxy-3-methylpentanoate <=> (S)-3-Methyl-2-oxopentanoic acid + H2O (R05070, EC 4.2.1.9). Catalysed by dihydroxy-acid dehydratase: ilvD.
Step 10: (S)-3-Methyl-2-oxopentanoic acid <=> L-Isoleucine. L-Isoleucine + 2-Oxoglutarate <=> (S)-3-Methyl-2-oxopentanoic acid + L-Glutamate (R02199, EC 2.6.1.42). Catalysed by branched-chain amino acid aminotransferase: ilvE.

C5 isoprenoid biosynthesis, non-mevalonate pathway (module M00096, complete in this genome)
Step 1: D-Glyceraldehyde 3-phosphate + Pyruvate <=> 1-Deoxy-D-xylulose 5-phosphate. Pyruvate + D-Glyceraldehyde 3-phosphate <=> 1-Deoxy-D-xylulose 5-phosphate + CO2 (R05636, EC 2.2.1.7). Catalysed by 1-deoxy-D-xylulose-5-phosphate synthase: dxs2 (AINA4_08540).
Step 2: 1-Deoxy-D-xylulose 5-phosphate <=> 2-C-Methyl-D-erythritol 4-phosphate. 2-C-Methyl-D-erythritol 4-phosphate + NADP+ <=> 1-Deoxy-D-xylulose 5-phosphate + NADPH + H+ (R05688, EC 1.1.1.267). Catalysed by 1-deoxy-D-xylulose-5-phosphate reductoisomerase: dxr (AINA4_04980).
Step 3: 2-C-Methyl-D-erythritol 4-phosphate <=> 4-(Cytidine 5'-diphospho)-2-C-methyl-D-erythritol. 2-C-Methyl-D-erythritol 4-phosphate + CTP <=> 4-(Cytidine 5'-diphospho)-2-C-methyl-D-erythritol + Diphosphate (R05633, EC 2.7.7.60). Catalysed by 2-C-methyl-D-erythritol 4-phosphate cytidylyltransferase / 2-C-methyl-D-erythritol 2,4-cyclodiphosphate synthase: ispDF (AINA4_02920).
Step 4: 4-(Cytidine 5'-diphospho)-2-C-methyl-D-erythritol <=> 2-Phospho-4-(cytidine 5'-diphospho)-2-C-methyl-D-erythritol. 4-(Cytidine 5'-diphospho)-2-C-methyl-D-erythritol + ATP <=> 2-Phospho-4-(cytidine 5'-diphospho)-2-C-methyl-D-erythritol + ADP (R05634, EC 2.7.1.148). Catalysed by 4-diphosphocytidyl-2-C-methyl-D-erythritol kinase: ispE (AINA4_03410).
Step 5: 2-Phospho-4-(cytidine 5'-diphospho)-2-C-methyl-D-erythritol <=> 2-C-Methyl-D-erythritol 2,4-cyclodiphosphate. 2-Phospho-4-(cytidine 5'-diphospho)-2-C-methyl-D-erythritol <=> 2-C-Methyl-D-erythritol 2,4-cyclodiphosphate + CMP (R05637, EC 4.6.1.12). Catalysed by 2-C-methyl-D-erythritol 4-phosphate cytidylyltransferase / 2-C-methyl-D-erythritol 2,4-cyclodiphosphate synthase: ispDF.
Step 6: 2-C-Methyl-D-erythritol 2,4-cyclodiphosphate <=> 1-Hydroxy-2-methyl-2-butenyl 4-diphosphate. 2-C-Methyl-D-erythritol 2,4-cyclodiphosphate + 2 Reduced ferredoxin <=> 1-Hydroxy-2-methyl-2-butenyl 4-diphosphate + H2O + 2 Oxidized ferredoxin (R08689, EC 1.17.7.1). Catalysed by (E)-4-hydroxy-3-methylbut-2-enyl-diphosphate synthase: ispG2 (AINA4_05000). Alternatively: 1-Hydroxy-2-methyl-2-butenyl 4-diphosphate + H2O + Oxidized flavodoxin <=> 2-C-Methyl-D-erythritol 2,4-cyclodiphosphate + Reduced flavodoxin (R10859, EC 1.17.7.3). Catalysed by (E)-4-hydroxy-3-methylbut-2-enyl-diphosphate synthase: ispG2.
Step 7: 1-Hydroxy-2-methyl-2-butenyl 4-diphosphate <=> Isopentenyl diphosphate. 1-Hydroxy-2-methyl-2-butenyl 4-diphosphate + 2 Reduced ferredoxin + 2 H+ <=> Isopentenyl diphosphate + 2 Oxidized ferredoxin + H2O (R05884, EC 1.17.7.4). Catalysed by 4-hydroxy-3-methylbut-2-en-1-yl diphosphate reductase: ispH (AINA4_04150).
Step 8: Isopentenyl diphosphate <=> Dimethylallyl diphosphate (R01123, EC 5.3.3.2). Catalysed by isopentenyl-diphosphate Delta-isomerase: idi (AINA4_15100).

Histidine biosynthesis, PRPP => histidine (module M00026, complete in this genome)
Step 1: 5-Phospho-alpha-D-ribose 1-diphosphate <=> 1-(5-Phospho-D-ribosyl)-ATP. 1-(5-Phospho-D-ribosyl)-ATP + Diphosphate <=> ATP + 5-Phospho-alpha-D-ribose 1-diphosphate (R01071, EC 2.4.2.17). Catalysed by ATP phosphoribosyltransferase: hisG (AINA4_08000).
Step 2: 1-(5-Phospho-D-ribosyl)-ATP <=> Phosphoribosyl-AMP. 1-(5-Phospho-D-ribosyl)-ATP + H2O <=> Phosphoribosyl-AMP + Diphosphate (R04035, EC 3.6.1.31). Catalysed by phosphoribosyl-ATP pyrophosphohydrolase: hisE (AINA4_08010).
Step 3: Phosphoribosyl-AMP <=> 5-(5-Phospho-D-ribosylaminoformimino)-1-(5-phosphoribosyl)-imidazole-4-carboxamide. Reaction R04037.
Step 4: 5-(5-Phospho-D-ribosylaminoformimino)-1-(5-phosphoribosyl)-imidazole-4-carboxamide <=> N-(5'-Phospho-D-1'-ribulosylformimino)-5-amino-1-(5''-phospho-D-ribosyl)-4-imidazolecarboxamide (R04640, EC 5.3.1.16). Catalysed by phosphoribosyl isomerase A: hisA (AINA4_06070).
Step 5: N-(5'-Phospho-D-1'-ribulosylformimino)-5-amino-1-(5''-phospho-D-ribosyl)-4-imidazolecarboxamide <=> D-erythro-1-(Imidazol-4-yl)glycerol 3-phosphate. N-(5'-Phospho-D-1'-ribulosylformimino)-5-amino-1-(5''-phospho-D-ribosyl)-4-imidazolecarboxamide + L-Glutamine <=> D-erythro-1-(Imidazol-4-yl)glycerol 3-phosphate + 1-(5'-Phosphoribosyl)-5-amino-4-imidazolecarboxamide + L-Glutamate (R04558, EC 4.3.2.10). Catalysed by imidazole glycerol-phosphate synthase subunit HisF: hisF (AINA4_07990); imidazole glycerol-phosphate synthase subunit HisH: hisH (AINA4_06060).
Step 6: D-erythro-1-(Imidazol-4-yl)glycerol 3-phosphate <=> 3-(Imidazol-4-yl)-2-oxopropyl phosphate. D-erythro-1-(Imidazol-4-yl)glycerol 3-phosphate <=> 3-(Imidazol-4-yl)-2-oxopropyl phosphate + H2O (R03457, EC 4.2.1.19). Catalysed by imidazoleglycerol-phosphate dehydratase: hisB (AINA4_06050).
Step 7: 3-(Imidazol-4-yl)-2-oxopropyl phosphate <=> L-Histidinol phosphate. L-Histidinol phosphate + 2-Oxoglutarate <=> 3-(Imidazol-4-yl)-2-oxopropyl phosphate + L-Glutamate (R03243, EC 2.6.1.9). Catalysed by histidinol-phosphate aminotransferase: hisC (AINA4_06040), pat (AINA4_13350).
Step 8: L-Histidinol phosphate <=> L-Histidinol. Reaction R03013.
Step 9: L-Histidinol <=> L-Histidinal. L-Histidinol + NAD+ <=> L-Histidinal + NADH + H+ (R03012, EC 1.1.1.23). Catalysed by histidinol dehydrogenase: hisD (AINA4_07580).
Step 10: L-Histidinal <=> L-Histidine. L-Histidinal + H2O + NAD+ <=> L-Histidine + NADH + H+ (R01163, EC 1.1.1.23). Catalysed by histidinol dehydrogenase: hisD.

Leucine biosynthesis, 2-oxoisovalerate => 2-oxoisocaproate (module M00432, complete in this genome)
Step 1: 3-Methyl-2-oxobutanoic acid + Acetyl-CoA <=> alpha-Isopropylmalate. alpha-Isopropylmalate + CoA <=> Acetyl-CoA + 3-Methyl-2-oxobutanoic acid + H2O (R01213, EC 2.3.3.13). Catalysed by 2-isopropylmalate synthase: leuA (AINA4_07300).
Step 2: alpha-Isopropylmalate <=> (2R,3S)-3-Isopropylmalate. alpha-Isopropylmalate <=> 2-Isopropylmaleate + H2O (R03968, EC 4.2.1.33). Catalysed by 3-isopropylmalate/(R)-2-methylmalate dehydratase large subunit: leuC (AINA4_10330); 3-isopropylmalate/(R)-2-methylmalate dehydratase small subunit: leuD (AINA4_10320). Then: (2R,3S)-3-Isopropylmalate <=> 2-Isopropylmaleate + H2O (R04001, EC 4.2.1.33). Catalysed by 3-isopropylmalate/(R)-2-methylmalate dehydratase large subunit: leuC; 3-isopropylmalate/(R)-2-methylmalate dehydratase small subunit: leuD.
Step 3: (2R,3S)-3-Isopropylmalate => 4-Methyl-2-oxopentanoate. (2R,3S)-3-Isopropylmalate + NAD+ <=> (2S)-2-Isopropyl-3-oxosuccinate + NADH + H+ (R04426, EC 1.1.1.85). Catalysed by 3-isopropylmalate dehydrogenase: leuB (AINA4_10380). Then: 4-Methyl-2-oxopentanoate + CO2 <=> (2S)-2-Isopropyl-3-oxosuccinate (R01652). Non-enzymatic.

Lysine biosynthesis, DAP aminotransferase pathway, aspartate => lysine (module M00527, partly present)
Step 1: L-Aspartate <=> 4-Phospho-L-aspartate. Reaction R00480.
Step 2: 4-Phospho-L-aspartate <=> L-Aspartate 4-semialdehyde. L-Aspartate 4-semialdehyde + Orthophosphate + NADP+ <=> 4-Phospho-L-aspartate + NADPH + H+ (R02291, EC 1.2.1.11). Catalysed by aspartate-semialdehyde dehydrogenase: asd (AINA4_12940).
Step 3: L-Aspartate 4-semialdehyde <=> (2S,4S)-4-Hydroxy-2,3,4,5-tetrahydrodipicolinate. L-Aspartate 4-semialdehyde + Pyruvate <=> (2S,4S)-4-Hydroxy-2,3,4,5-tetrahydrodipicolinate + H2O (R10147, EC 4.3.3.7). Catalysed by 4-hydroxy-tetrahydrodipicolinate synthase: dapA (AINA4_09930).
Step 4: (2S,4S)-4-Hydroxy-2,3,4,5-tetrahydrodipicolinate <=> 2,3,4,5-Tetrahydrodipicolinate. 2,3,4,5-Tetrahydrodipicolinate + NAD+ + H2O <=> (2S,4S)-4-Hydroxy-2,3,4,5-tetrahydrodipicolinate + NADH + H+ (R04198, EC 1.17.1.8). Catalysed by 4-hydroxy-tetrahydrodipicolinate reductase: dapB (AINA4_05390). Alternatively: 2,3,4,5-Tetrahydrodipicolinate + NADP+ + H2O <=> (2S,4S)-4-Hydroxy-2,3,4,5-tetrahydrodipicolinate + NADPH + H+ (R04199, EC 1.17.1.8). Catalysed by 4-hydroxy-tetrahydrodipicolinate reductase: dapB.
Step 5: 2,3,4,5-Tetrahydrodipicolinate <=> LL-2,6-Diaminoheptanedioate. Reaction R07613.
Step 6: LL-2,6-Diaminoheptanedioate <=> meso-2,6-Diaminoheptanedioate (R02735, EC 5.1.1.7). Catalysed by diaminopimelate epimerase: dapF (AINA4_09760).
Step 7: meso-2,6-Diaminoheptanedioate <=> L-Lysine. meso-2,6-Diaminoheptanedioate <=> L-Lysine + CO2 (R00451, EC 4.1.1.20). Catalysed by diaminopimelate decarboxylase: lysA (AINA4_11580).

Shikimate pathway, phosphoenolpyruvate + erythrose-4P => chorismate (module M00022, partly present)
Step 1: Phosphoenolpyruvate + D-Erythrose 4-phosphate <=> 2-Dehydro-3-deoxy-D-arabino-heptonate 7-phosphate. Phosphoenolpyruvate + D-Erythrose 4-phosphate + H2O <=> 2-Dehydro-3-deoxy-D-arabino-heptonate 7-phosphate + Orthophosphate (R01826, EC 2.5.1.54). Catalysed by 3-deoxy-7-phosphoheptulonate synthase: AINA4_06840.
Step 2: 2-Dehydro-3-deoxy-D-arabino-heptonate 7-phosphate <=> 3-Dehydroquinate. 2-Dehydro-3-deoxy-D-arabino-heptonate 7-phosphate <=> 3-Dehydroquinate + Orthophosphate (R03083, EC 4.2.3.4). Catalysed by 3-dehydroquinate synthase: aroB (AINA4_08200).
Step 3: 3-Dehydroquinate <=> 3-Dehydroshikimate. 3-Dehydroquinate <=> 3-Dehydroshikimate + H2O (R03084, EC 4.2.1.10). Catalysed by 3-dehydroquinate dehydratase II: aroQ (AINA4_08190).
Step 4: 3-Dehydroshikimate <=> Shikimate. Reaction R02413.
Step 5: Shikimate <=> Shikimate 3-phosphate. ATP + Shikimate <=> ADP + Shikimate 3-phosphate (R02412, EC 2.7.1.71). Catalysed by shikimate kinase: aroK (AINA4_08210).
Step 6: Shikimate 3-phosphate <=> 5-O-(1-Carboxyvinyl)-3-phosphoshikimate. Phosphoenolpyruvate + Shikimate 3-phosphate <=> Orthophosphate + 5-O-(1-Carboxyvinyl)-3-phosphoshikimate (R03460, EC 2.5.1.19). Catalysed by 3-phosphoshikimate 1-carboxyvinyltransferase: aroA1 (AINA4_11860).
Step 7: 5-O-(1-Carboxyvinyl)-3-phosphoshikimate <=> Chorismate. 5-O-(1-Carboxyvinyl)-3-phosphoshikimate <=> Chorismate + Orthophosphate (R01714, EC 4.2.3.5). Catalysed by chorismate synthase: aroC (AINA4_08220).

Menaquinone biosynthesis, chorismate (+ polyprenyl-PP) => menaquinol (module M00116, partly present)
Step 1: Chorismate <=> Isochorismate. Reaction R01717.
Step 2: Isochorismate <=> 2-Succinyl-5-enolpyruvyl-6-hydroxy-3-cyclohexene-1-carboxylate. Isochorismate + 2-Oxoglutarate <=> 2-Succinyl-5-enolpyruvyl-6-hydroxy-3-cyclohexene-1-carboxylate + CO2 (R08165, EC 2.2.1.9). Catalysed by 2-succinyl-5-enolpyruvyl-6-hydroxy-3-cyclohexene-1-carboxylate synthase: menD (AINA4_14410).
Step 3: 2-Succinyl-5-enolpyruvyl-6-hydroxy-3-cyclohexene-1-carboxylate <=> (1R,6R)-6-Hydroxy-2-succinylcyclohexa-2,4-diene-1-carboxylate. Reaction R08166.
Step 4: (1R,6R)-6-Hydroxy-2-succinylcyclohexa-2,4-diene-1-carboxylate <=> 2-Succinylbenzoate. 2-Succinylbenzoate + H2O <=> (1R,6R)-6-Hydroxy-2-succinylcyclohexa-2,4-diene-1-carboxylate (R04031, EC 4.2.1.113). Catalysed by o-succinylbenzoate synthase: menC (AINA4_14470).
Step 5: 2-Succinylbenzoate <=> 2-Succinylbenzoyl-CoA. ATP + 2-Succinylbenzoate + CoA <=> AMP + Diphosphate + 2-Succinylbenzoyl-CoA (R04030, EC 6.2.1.26). Catalysed by o-succinylbenzoate---CoA ligase: menE (AINA4_14450).
Step 6: 2-Succinylbenzoyl-CoA <=> 1,4-Dihydroxy-2-naphthoyl-CoA. 2-Succinylbenzoyl-CoA <=> 1,4-Dihydroxy-2-naphthoyl-CoA + H2O (R07263, EC 4.1.3.36). Catalysed by naphthoate synthase: menB (AINA4_14460).
Step 7: 1,4-Dihydroxy-2-naphthoyl-CoA <=> 1,4-Dihydroxy-2-naphthoate. Reaction R07262.
Step 8: 1,4-Dihydroxy-2-naphthoate + all-trans-Polyprenyl diphosphate <=> Demethylmenaquinol. all-trans-Polyprenyl diphosphate + 1,4-Dihydroxy-2-naphthoate <=> Demethylmenaquinol + Diphosphate + CO2 (R10757, EC 2.5.1.74). Catalysed by 1,4-dihydroxy-2-naphthoate polyprenyltransferase: menA (AINA4_14440).
Step 9: Demethylmenaquinol <=> Menaquinol. Demethylmenaquinol + S-Adenosyl-L-methionine <=> Menaquinol + S-Adenosyl-L-homocysteine (R09736, EC 2.1.1.163). Catalysed by demethylmenaquinone methyltransferase / 2-methoxy-6-polyprenyl-1,4-benzoquinol methylase: menG (AINA4_14380).

Heme biosynthesis, plants and bacteria, glutamate => heme (module M00121, partly present)
Step 1: L-Glutamate <=> L-Glutamyl-tRNA(Glu). tRNA(Glu) + L-Glutamate + ATP <=> L-Glutamyl-tRNA(Glu) + Diphosphate + AMP (R05578, EC 6.1.1.17). Catalysed by glutamyl-tRNA synthetase: gltX (AINA4_10360).
Step 2: L-Glutamyl-tRNA(Glu) <=> (S)-4-Amino-5-oxopentanoate. L-Glutamyl-tRNA(Glu) + NADPH + H+ <=> (S)-4-Amino-5-oxopentanoate + tRNA(Glu) + NADP+ (R04109, EC 1.2.1.70). Catalysed by glutamyl-tRNA reductase: hemA (AINA4_01120).
Step 3: (S)-4-Amino-5-oxopentanoate <=> 5-Aminolevulinate. Reaction R02272.
Step 4: 5-Aminolevulinate <=> Porphobilinogen. 2 5-Aminolevulinate <=> Porphobilinogen + 2 H2O (R00036, EC 4.2.1.24). Catalysed by porphobilinogen synthase: hemB (AINA4_01090).
Step 5: Porphobilinogen <=> Hydroxymethylbilane. 4 Porphobilinogen + H2O <=> Hydroxymethylbilane + 4 Ammonia (R00084, EC 2.5.1.61). Catalysed by hydroxymethylbilane synthase: hemC (AINA4_01110).
Step 6: Hydroxymethylbilane <=> Uroporphyrinogen III. Reaction R03165.
Step 7: Uroporphyrinogen III <=> Coproporphyrinogen III. Reaction R03197.
Step 8: Coproporphyrinogen III <=> Protoporphyrinogen IX. Reaction R03220 or R06895.
Step 9: Protoporphyrinogen IX => Protoporphyrin. Reaction R03222 or R09489 or R12605.
Step 10: Protoporphyrin <=> Heme. Protoporphyrin + Fe2+ <=> Heme + 2 H+ (R00310, EC 4.98.1.1). Catalysed by protoporphyrin/coproporphyrin ferrochelatase: hemH (AINA4_01160).

Threonine biosynthesis, aspartate => homoserine => threonine (module M00018, partly present)
Step 1: L-Aspartate <=> 4-Phospho-L-aspartate. Reaction R00480.
Step 2: 4-Phospho-L-aspartate <=> L-Aspartate 4-semialdehyde. Reaction R02291 (asd), as in step 2 of module M00527.
Step 3: L-Aspartate 4-semialdehyde <=> L-Homoserine. L-Homoserine + NAD+ <=> L-Aspartate 4-semialdehyde + NADH + H+ (R01773, EC 1.1.1.3). Catalysed by homoserine dehydrogenase: thrA (AINA4_11570). Alternatively: L-Homoserine + NADP+ <=> L-Aspartate 4-semialdehyde + NADPH + H+ (R01775, EC 1.1.1.3). Catalysed by homoserine dehydrogenase: thrA.
Step 4: L-Homoserine <=> O-Phospho-L-homoserine. ATP + L-Homoserine <=> ADP + O-Phospho-L-homoserine (R01771, EC 2.7.1.39). Catalysed by homoserine kinase: thrB (AINA4_11550).
Step 5: O-Phospho-L-homoserine <=> L-Threonine. Reaction R01466.

Ornithine-ammonia cycle (module M00978, partly present)
Step 1: Ammonia <=> L-Glutamine. Reaction R00253.
Step 2: L-Glutamine <=> Carbamoyl phosphate. 2 ATP + L-Glutamine + HCO3- + H2O <=> 2 ADP + Orthophosphate + L-Glutamate + Carbamoyl phosphate (R00575, EC 6.3.5.5). Catalysed by carbamoyl-phosphate synthase large subunit: carB (AINA4_08110); carbamoyl-phosphate synthase small subunit: carA (AINA4_08120).
Step 3: Carbamoyl phosphate <=> L-Citrulline. Carbamoyl phosphate + L-Ornithine <=> Orthophosphate + L-Citrulline (R01398, EC 2.1.3.3). Catalysed by ornithine carbamoyltransferase: arcB (AINA4_06230).
Step 4: L-Citrulline <=> N-(L-Arginino)succinate. ATP + L-Citrulline + L-Aspartate <=> AMP + Diphosphate + N-(L-Arginino)succinate (R01954, EC 6.3.4.5). Catalysed by argininosuccinate synthase: argG (AINA4_13180).
Step 5: N-(L-Arginino)succinate <=> L-Arginine. N-(L-Arginino)succinate <=> Fumarate + L-Arginine (R01086, EC 4.3.2.1). Catalysed by argininosuccinate lyase: argH (AINA4_06250).
Step 6: L-Arginine <=> CO2 + Ammonia. Reaction R13308.

Pantothenate biosynthesis, valine/L-aspartate => pantothenate (module M00119, partly present)
Step 1: L-Valine <=> 3-Methyl-2-oxobutanoic acid. Reaction R01214 (ilvE), as in step 5 of module M00019.
Step 2: 3-Methyl-2-oxobutanoic acid <=> 2-Dehydropantoate. 5,10-Methylenetetrahydrofolate + 3-Methyl-2-oxobutanoic acid + H2O <=> Tetrahydrofolate + 2-Dehydropantoate (R01226, EC 2.1.2.11). Catalysed by 3-methyl-2-oxobutanoate hydroxymethyltransferase: panB (AINA4_08810).
Step 3: 2-Dehydropantoate <=> (R)-Pantoate. Reaction R02472.
Step 4: New starting compound: L-Aspartate <=> beta-Alanine. Reaction R00489.
Step 5: (R)-Pantoate + beta-Alanine <=> Pantothenate. ATP + (R)-Pantoate + beta-Alanine <=> AMP + Diphosphate + Pantothenate (R02473, EC 6.3.2.1). Catalysed by pantoate--beta-alanine ligase: panC (AINA4_01280).

dTDP-L-Rha biosynthesis, Glc-1P => dTDP-L-Rha (module M00793, partly present)
Step 1: D-Glucose 1-phosphate <=> dTDP-glucose. dTTP + D-Glucose 1-phosphate <=> Diphosphate + dTDP-glucose (R02328, EC 2.7.7.24). Catalysed by glucose-1-phosphate thymidylyltransferase: rfbA (AINA4_11750).
Step 2: dTDP-glucose <=> dTDP-4-oxo-6-deoxy-D-glucose. dTDP-glucose <=> dTDP-4-oxo-6-deoxy-D-glucose + H2O (R06513, EC 4.2.1.46). Catalysed by dTDP-glucose 4,6-dehydratase: cpsN (AINA4_11880).
Step 3: dTDP-4-oxo-6-deoxy-D-glucose <=> dTDP-4-dehydro-beta-L-rhamnose. Reaction R06514.
Step 4: dTDP-4-dehydro-beta-L-rhamnose <=> dTDP-L-rhamnose. Reaction R02777.

Further reactions
OPC8-CoA <=> trans-2-Enoyl-OPC8-CoA. OPC8-CoA + FAD <=> trans-2-Enoyl-OPC8-CoA + FADH2 (R07888, EC 1.3.3.6). Catalysed by acyl-CoA oxidase: AINA4_00910.
OPC6-CoA <=> trans-2-Enoyl-OPC6-CoA. OPC6-CoA + FAD <=> trans-2-Enoyl-OPC6-CoA + FADH2 (R07892, EC 1.3.3.6). Catalysed by acyl-CoA oxidase: AINA4_00910.
OPC4-CoA <=> trans-2-Enoyl-OPC4-CoA. OPC4-CoA + FAD <=> trans-2-Enoyl-OPC4-CoA + FADH2 (R07896, EC 1.3.3.6). Catalysed by acyl-CoA oxidase: AINA4_00910.
Glyoxylate + L-Glutamate <=> 2-Oxoglutarate + Glycine. Glycine + 2-Oxoglutarate <=> Glyoxylate + L-Glutamate (R00372, EC 2.6.1.-). Catalysed by 2-aminoadipate transaminase: avtA (AINA4_15250).
Glycine <=> L-Serine. 5,10-Methylenetetrahydrofolate + Glycine + H2O <=> Tetrahydrofolate + L-Serine (R00945, EC 2.1.2.1). Catalysed by glycine hydroxymethyltransferase: glyA (AINA4_02710).
Glycine <=> Ammonia. Glycine + Tetrahydrofolate + NAD+ <=> 5,10-Methylenetetrahydrofolate + Ammonia + CO2 + NADH + H+ (R01221, EC 1.4.1.27). Catalysed by glycine cleavage system P protein (glycine dehydrogenase): gcvP (AINA4_04450); dihydrolipoyl dehydrogenase: pdhD (AINA4_08700); glycine cleavage system T protein (aminomethyltransferase): gcvT (AINA4_04430); glycine cleavage system H protein: gcvH (AINA4_04440).
GTP <=> 2,5-Diamino-6-(5-phospho-D-ribosylamino)pyrimidin-4(3H)-one. GTP + 4 H2O <=> Formate + 2,5-Diamino-6-(5-phospho-D-ribosylamino)pyrimidin-4(3H)-one + 2 Orthophosphate (R00425, EC 3.5.4.25). Catalysed by 3,4-dihydroxy 2-butanone 4-phosphate synthase / GTP cyclohydrolase II: ribBA (AINA4_12640).
D-Ribulose 5-phosphate <=> L-3,4-Dihydroxybutan-2-one 4-phosphate. D-Ribulose 5-phosphate <=> L-3,4-Dihydroxybutan-2-one 4-phosphate + Formate (R07281, EC 4.1.99.12). Catalysed by 3,4-dihydroxy 2-butanone 4-phosphate synthase / GTP cyclohydrolase II: ribBA.
5-Amino-6-(1-D-ribitylamino)uracil + L-3,4-Dihydroxybutan-2-one 4-phosphate <=> 6,7-Dimethyl-8-(D-ribityl)lumazine. 5-Amino-6-(1-D-ribitylamino)uracil + L-3,4-Dihydroxybutan-2-one 4-phosphate <=> 6,7-Dimethyl-8-(D-ribityl)lumazine + 2 H2O + Orthophosphate (R04457, EC 2.5.1.78). Catalysed by 6,7-dimethyl-8-ribityllumazine synthase: ribH (AINA4_12650).
2-Methoxy-6-all-trans-polyprenyl-1,4-benzoquinol <=> 5-Methoxy-2-methyl-3-(all-trans-polyprenyl)benzene-1,4-diol. S-Adenosyl-L-methionine + 2-Methoxy-6-all-trans-polyprenyl-1,4-benzoquinol <=> S-Adenosyl-L-homocysteine + 5-Methoxy-2-methyl-3-(all-trans-polyprenyl)benzene-1,4-diol (R09737, EC 2.1.1.201). Catalysed by demethylmenaquinone methyltransferase / 2-methoxy-6-polyprenyl-1,4-benzoquinol methylase: menG.
D-Mannose 6-phosphate <=> D-Mannose 1-phosphate (R01818, EC 5.4.2.8). Catalysed by phosphomannomutase: AINA4_13110.
Anthraniloyl-CoA <=> 2-Methylquinolin-4-ol. Anthraniloyl-CoA + 2 Malonyl-CoA <=> 2-Methylquinolin-4-ol + 3 CO2 + 3 CoA (R12049, EC 2.3.1.-). Catalysed by acyl carrier protein: acpP (AINA4_08940).
Indoleglycerol phosphate <=> Indole. Indoleglycerol phosphate <=> Indole + D-Glyceraldehyde 3-phosphate (R02340, EC 4.2.1.20). Catalysed by tryptophan synthase alpha chain: trpA (AINA4_07920).
L-Methionine <=> S-Adenosyl-L-methionine. Orthophosphate + Diphosphate + S-Adenosyl-L-methionine <=> ATP + L-Methionine + H2O (R00177, EC 2.5.1.6). Catalysed by S-adenosylmethionine synthetase: metK (AINA4_08060).
